Propanoate metabolism in Lacticaseibacillus rhamnosus
Subsystem of Lactobacillus rhamnosus strain 708_LRHA (Tjmoutinho/Lactobacillus), a genome-scale metabolic model of Lacticaseibacillus rhamnosus. It holds 8 reactions and 11 genes.
The model file names no subsystems; reactions are grouped by the subsystem or pathway that their identifiers have in BiGG, VMH, KEGG or MetaCyc, so a group may be only a fragment of its pathway.

1. (S)-2-Methyl-3-oxopropanoyl-CoA:pyruvate carboxyltransferase (rxn00678_c), EC 2.1.3.1
   Pyruvate + D-methylmalonyl-CoA <=> Oxaloacetate + Propionyl-CoA  (cytosol)
   Genes: 47715__SBML_DOTnSBML_DOT__peg_._1701

2. Malonyl-CoA:pyruvate carboxytransferase (rxn00258_c), EC 2.1.3.1
   Pyruvate + Malonyl-CoA <=> Acetyl-CoA + Oxaloacetate  (cytosol)
   Genes: 47715__SBML_DOTnSBML_DOT__peg_._1701

3. propanoyl-CoA:formate C-propanoyltransferase (rxn04794_c), EC 2.3.1.-, 2.3.1.54
   CoA + 2-Oxobutyrate <=> Formate + Propionyl-CoA  (cytosol)
   Genes: 47715__SBML_DOTnSBML_DOT__peg_._1742

4. propanoyl-CoA:phosphate propanoyltransferase (rxn00670_c), EC 2.3.1.-, 2.3.1.222, 2.3.1.8
   Phosphate + Propionyl-CoA <=> CoA + Propionyl phosphate  (cytosol)
   Genes: 47715__SBML_DOTnSBML_DOT__peg_._667

5. ATP:propanoate phosphotransferase (rxn00985_c), EC 2.7.2.1, 2.7.2.15
   ATP + Propionate <=> ADP + Propionyl phosphate  (cytosol)
   Genes: 47715__SBML_DOTnSBML_DOT__peg_._1637 or 47715__SBML_DOTnSBML_DOT__peg_._2671

6. 3-oxopropanoate:NADP+ oxidoreductase (CoA-malonylating) (rxn00532_c), EC 1.2.1.-, 1.2.1.18, 1.2.1.75
   NADP + CoA + 3-Oxopropanoate <=> NADPH + H+ + Malonyl-CoA  (cytosol)
   Genes: 47715__SBML_DOTnSBML_DOT__peg_._806

7. (S)-Methylmalonyl-CoA hydrolase (rxn01995_c), EC 3.1.2.17
   H2O + D-methylmalonyl-CoA <=> CoA + H+ + Methylmalonate  (cytosol)
   Genes: 47715__SBML_DOTnSBML_DOT__peg_._2818

8. 2-Hydroxybutyrate:NAD+ oxidoreductase (rxn00741_c), EC 1.1.1.27
   NAD + 2-Hydroxybutyrate <=> NADH + H+ + 2-Oxobutyrate  (cytosol)
   Genes: 47715__SBML_DOTnSBML_DOT__peg_._1669 or 47715__SBML_DOTnSBML_DOT__peg_._1917 or 47715__SBML_DOTnSBML_DOT__peg_._2375 or 47715__SBML_DOTnSBML_DOT__peg_._419

Genes: 47715__SBML_DOTnSBML_DOT__peg_._1701, 47715__SBML_DOTnSBML_DOT__peg_._1742, 47715__SBML_DOTnSBML_DOT__peg_._806, 47715__SBML_DOTnSBML_DOT__peg_._667, 47715__SBML_DOTnSBML_DOT__peg_._1637, 47715__SBML_DOTnSBML_DOT__peg_._2671, 47715__SBML_DOTnSBML_DOT__peg_._2818, 47715__SBML_DOTnSBML_DOT__peg_._1669, 47715__SBML_DOTnSBML_DOT__peg_._1917, 47715__SBML_DOTnSBML_DOT__peg_._2375, 47715__SBML_DOTnSBML_DOT__peg_._419